Benzoate degradation in Streptomyces scabiei 87.22
Subsystem of KBase model GCF_000091305.1, a genome-scale metabolic model of Streptomyces scabiei 87.22. It holds 5 reactions and 12 genes.
The model file names no subsystems; reactions are grouped by the subsystem or pathway that their identifiers have in BiGG, VMH, KEGG or MetaCyc, so a group may be only a fragment of its pathway.

1. (S)-3-Hydroxybutanoyl-CoA:NADP+ oxidoreductase (rxn01452_c0), EC 1.1.1.157
   NADP + (S)-3-Hydroxybutyryl-CoA ⇌ NADPH + H+ + Acetoacetyl-CoA  (cytosol)
   Genes: SCAB_RS13580 and SCAB_RS08315 and SCAB_RS38160 and SCAB_RS40140 and SCAB_RS35455
   KEGG R01976

2. Protocatechuate:oxygen 3,4-oxidoreductase (decyclizing) (rxn01192_c0), EC 1.13.11.3
   O2 + Protocatechuate → 2 H+ + 3-Carboxy-cis,cis-muconate  (cytosol)
   Genes: SCAB_RS06490 or SCAB_RS06485
   KEGG R01631

3. 2-Carboxy-2,5-dihydro-5-oxofuran-2-acetate lyase (decyclizing) (rxn02369_c0), EC 5.5.1.2
   4-Carboxymuconolactone ⇌ H+ + 3-Carboxy-cis,cis-muconate  (cytosol)
   Genes: SCAB_RS33360 and SCAB_RS06495
   KEGG R03307

4. 4-Carboxymuconolactone carboxy-lyase (rxn02483_c0), EC 4.1.1.44
   H+ + 4-Carboxymuconolactone → CO2 + 3-oxoadipate-enol-lactone  (cytosol)
   Genes: SCAB_RS06500
   KEGG R03470

5. 4-Carboxymethylbut-3-en-4-olide enol-lactonohydrolase (rxn02144_c0), EC 3.1.1.24
   H2O + 3-oxoadipate-enol-lactone → H+ + 3-Oxoadipate  (cytosol)
   Genes: SCAB_RS10810 and SCAB_RS08590
   KEGG R02991

Genes: SCAB_RS13580, SCAB_RS08315, SCAB_RS38160, SCAB_RS40140, SCAB_RS35455, SCAB_RS06490, SCAB_RS06485, SCAB_RS06500, SCAB_RS33360, SCAB_RS06495, SCAB_RS10810, SCAB_RS08590